iNS937 (AdrianoSilva19/Lipid_GEM): Glycerolipid metabolism
Organism: an organism or community that the file does not name
20 reactions and 10 genes.

1. oleate desaturase (2'-18:4(5Z,9Z,12Z,15Z)/18:2(9Z,12Z)/16:0)
   2'-O-all-cis-5,9,12,15-octadecatetraenoyl-sulfoquinovosyldiacylglycerol (2'-18:4(5,9,12,15)/18:1(9Z)/16:0) + 2 NADH + O2 → 2'-O-all-cis-5,9,12,15-octadecatetraenoyl-sulfoquinovosyldiacylglycerol (2'-18:4(5,9,12,15)/18:2(9Z,12Z)/16:0) + 2 H2O + 2 NAD+  (cytoplasm)
   Genes: evm.model.NODE_6407_length_1116_cov_101.534050.1 or evm.model.NODE_20397_length_61192_cov_42.414124.5 or evm.model.NODE_10314_length_9777_cov_57.246086.2

2. linoleate desaturase (2'-18:4(5Z,9Z,12Z,15Z)/18:3(9Z,12Z,15Z)/16:0)
   2'-O-all-cis-5,9,12,15-octadecatetraenoyl-sulfoquinovosyldiacylglycerol (2'-18:4(5,9,12,15)/18:2(9Z,12Z)/16:0) + 2 NADH + O2 → 2'-O-all-cis-5,9,12,15-octadecatetraenoyl-sulfoquinovosyldiacylglycerol (2'-18:4(5,9,12,15)/18:3(9Z,12Z,15Z)/16:0) + 2 H2O + 2 NAD+  (cytoplasm)
   Genes: evm.model.NODE_6407_length_1116_cov_101.534050.1 or evm.model.NODE_20397_length_61192_cov_42.414124.5 or evm.model.NODE_10314_length_9777_cov_57.246086.2

3. oleate desaturase (2'-18:3(5Z,9Z,12Z)/18:2(9Z,12Z)/16:0)
   2'-O-all-cis-5,9,12-octadecatrienoyl-sulfoquinovosyldiacylglycerol (2'-18:3(5,9,12)/18:1(9Z)/16:0) + 2 NADH + O2 → 2'-O-all-cis-5,9,12-octadecatrienoyl-sulfoquinovosyldiacylglycerol (2'-18:3(5,9,12)/18:2(9Z,12Z)/16:0) + 2 H2O + 2 NAD+  (cytoplasm)
   Genes: evm.model.NODE_6407_length_1116_cov_101.534050.1 or evm.model.NODE_20397_length_61192_cov_42.414124.5 or evm.model.NODE_10314_length_9777_cov_57.246086.2

4. linoleate desaturase (2'-18:3(5Z,9Z,12Z)/18:3(9Z,12Z,15Z)/16:0)
   2'-O-all-cis-5,9,12-octadecatrienoyl-sulfoquinovosyldiacylglycerol (2'-18:3(5,9,12)/18:2(9Z,12Z)/16:0) + 2 NADH + O2 → 2'-O-all-cis-5,9,12-octadecatrienoyl-sulfoquinovosyldiacylglycerol (2'-18:3(5,9,12)/18:3(9Z,12Z,15Z)/16:0) + 2 H2O + 2 NAD+  (cytoplasm)
   Genes: evm.model.NODE_6407_length_1116_cov_101.534050.1 or evm.model.NODE_20397_length_61192_cov_42.414124.5 or evm.model.NODE_10314_length_9777_cov_57.246086.2

5. long-chain acyl-CoA synthetase (18:0), EC 6.2.1.3
   ATP + CoA + octadecanoate (n-C18:0) → AMP + octadecanoyl-coa + Diphosphate  (cytoplasm)
   Genes: evm.model.NODE_3885_length_7721_cov_39.424686.2

6. glycerol-3-phosphate: acyl-coa acyltransferase (18:0), EC 2.3.1.15
   Glycerol 3-phosphate + octadecanoyl-coa → 1-octadecanoyl-sn-glycerol 3-phosphate + CoA  (cytoplasm)
   Genes: evm.model.NODE_13329_length_8810_cov_35.548580.1

7. long-chain acyl-CoA synthetase (18:1(9Z))
   ATP + CoA + octadecenoate (18:1(9Z)) → AMP + (9Z)-octadecenoyl-coa + Diphosphate  (cytoplasm)
   Genes: evm.model.NODE_3885_length_7721_cov_39.424686.2

8. glycerol-3-phosphate: acyl-coa acyltransferase (18:1(9Z))
   Glycerol 3-phosphate + (9Z)-octadecenoyl-coa → 1-octadec-9-enoyl-sn-glycerol 3-phosphate + CoA  (cytoplasm)
   Genes: evm.model.NODE_13329_length_8810_cov_35.548580.1

9. long-chain acyl-CoA synthetase (18:1(11Z))
   ATP + CoA + octadecenoate (18:1(11Z)) → AMP + (11Z)-octadecenoyl-coa + Diphosphate  (cytoplasm)
   Genes: evm.model.NODE_3885_length_7721_cov_39.424686.2

10. glycerol-3-phosphate: acyl-coa acyltransferase (18:1(11Z)), EC 2.3.1.15
   Glycerol 3-phosphate + (11Z)-octadecenoyl-coa → 1-octadec-11-enoyl-sn-glycerol 3-phosphate + CoA  (cytoplasm)
   Genes: evm.model.NODE_13329_length_8810_cov_35.548580.1

11. glycerol-3-phosphate acyltransferase (C16:0), EC 2.3.1.15
   Glycerol 3-phosphate + Palmitoyl-ACP (n-C16:0ACP) → 1-hexadecanoyl-sn-glycerol 3-phosphate + acyl carrier protein  (H)
   Genes: NSV4U003861.m.20635

12. glycerol-3-phosphate acyltransferase (C18:0), EC 2.3.1.15
   Glycerol 3-phosphate + Octadecanoyl-ACP (n-C18:0ACP) → octadecanoyl-glycerol-3-phosphate + acyl carrier protein  (H)
   Genes: NSV4U003861.m.20635

13. glycerol-3-phosphate acyltransferase ((9Z)-C18:1)
   Glycerol 3-phosphate + cis-octadec-9-enoyl-[acyl-carrier protein] ((9Z)-n-C18:1) → octadecenoyl-glycerol-3-phosphate + acyl carrier protein  (H)
   Genes: NSV4U003861.m.20635

14. glycerol-3-phosphate acyltransferase ((11Z)-C18:1), EC 2.3.1.15
   Glycerol 3-phosphate + cis-octadec-11-enoyl-[acyl-carrier protein] ((11Z)-n-C18:1) → octadecenoyl-glycerol-3-phosphate + acyl carrier protein  (H)
   Genes: NSV4U003861.m.20635

15. glyceraldehyde oxidoreductase (NAD)
   (R)-Glycerate + 2 H+ + NADH ⇌ D-Glyceraldehyde + H2O + NAD+  (cytoplasm)
   Genes: evm.model.NODE_13267_length_38606_cov_34.764957.8

16. alcohol dehydrogenase (glycerol, NAD), EC 1.1.1.21, 1.1.1.72
   D-Glyceraldehyde + H+ + NADH ⇌ Glycerol + NAD+  (cytoplasm)
   Genes: NSV4U004802.m.22075

17. alcohol dehydrogenase (glycerol, NADP), EC 1.1.1.2, 1.1.1.21, 1.1.1.372
   D-Glyceraldehyde + H+ + NADPH ⇌ Glycerol + NADP+  (cytoplasm)
   Genes: NSV4U004802.m.22075

18. glycerol kinase, EC 2.7.1.30
   ATP + Glycerol → ADP + Glycerol 3-phosphate + H+  (cytoplasm)
   Genes: NSV4U003006.m.19307

19. glycerol-3-phosphate: acyl-coa acyltransferase (16:0), EC 2.3.1.15
   Glycerol 3-phosphate + Palmitoyl-CoA (n-C16:0CoA) → 1-hexadecanoyl-sn-glycerol 3-phosphate + CoA  (cytoplasm)
   Genes: evm.model.NODE_13329_length_8810_cov_35.548580.1

20. UDP-sulfoquinovose synthase, EC 3.13.1.1
   HSO3 + UDP-glucose → H2O + UDP-6-sulfoquinovose  (H)
   Genes: evm.model.NODE_166_length_28518_cov_35.946140.3